pentose phosphate pathway (oxidative branch) I in Haemophilus haemolyticus
Subsystem of Generated by homology with MetaCyc database (JunGeng/Microbiota-D3), a genome-scale metabolic model of Haemophilus haemolyticus. It holds 3 reactions and 3 genes.

1. glucose-6-phosphate dehydrogenase;glucose-6-phosphate 1-dehydrogenase;NADP+-dependent glucose-6-phosphate dehydrogenase, EC 1.1.1.49
   D-glucose-6-phosphate + NADP+ => 6-phospho D-glucono-1,5-lactone + NADPH + H+  (system)
   Genes: WP_005644574.1

2. 6-phosphogluconolactonase, EC 3.1.1.31
   6-phospho D-glucono-1,5-lactone + H2O => D-gluconate 6-phosphate + H+  (system)
   Genes: WP_005644309.1

3. 6-phosphogluconate dehydrogenase, decarboxylating;6-phosphogluconate dehydrogenase (decarboxylating), EC 1.1.1.44
   D-gluconate 6-phosphate + NADP+ => CO2 + NADPH + D-ribulose 5-phosphate  (system)
   Genes: WP_005644537.1

Genes: WP_005644574.1, WP_005644537.1, WP_005644309.1